One subsystem of AGORA2 Campylobacter jejuni subsp jejuni CG8421, a genome-scale metabolic model of Campylobacter jejuni subsp jejuni CG8421, version 2.01: 11 reactions and 2 genes.

1. adenosylcobinamide amidohydrolase, EC 3.5.1.90
   adenosyl-cobyric acid + 1-Aminopropan-2-ol <-> Adenosyl cobinamide + Water  (cytosol)
   Genes: WP_002860377.1
   MetaNetX MNXR81558

2. Adenosyl cobinamide kinase, EC 2.7.1.156
   Adenosyl cobinamide + ATP -> Adenosyl cobinamide phosphate + ADP + proton  (cytosol)
   MetaNetX MNXR81559

3. Adenosyl cobinamide phosphate guanyltransferase, EC 2.7.1.156
   Adenosyl cobinamide phosphate + GTP + proton -> Adenosine-GDP-cobinamide + Diphosphate  (cytosol)
   MetaNetX MNXR356

4. Adenosylcobalamin 5-phosphate synthase, EC 3.1.3.73
   Adenosine-GDP-cobinamide + N1-(alpha-D-ribosyl)-5,6-dimethylbenzimidazole -> Adenosylcobalamin + GMP + proton  (cytosol)
   MetaNetX MNXR81563

5. Cobinamide adenyltransferase, EC 2.5.1.17
   ATP + Cobinamide + proton <-> Adenosyl cobinamide + triphosphate(5-)  (cytosol)
   MetaNetX MNXR81868

6. Oxygen Independent coproporphyrinogen-III oxidase, EC 1.3.99.22
   2 S-Adenosyl-L-methionine + Coproporphyrinogen III -> 2 Carbon dioxide + 2 5-Deoxyadenosine + 2 L-methionine + Protoporphyrinogen IX  (cytosol)
   Genes: CJ8421_RS04920
   MetaNetX MNXR1273

7. protoporphyrinogen oxidase (anaerobic), EC 1.3.3.4
   3 Fumarate + Protoporphyrinogen IX -> Protoporphyrin + 3 Succinate  (cytosol)
   MetaNetX MNXR69778

8. alpha-ribazole 5-phosphate phosphatase, EC 3.1.3.-
   N1-(5-Phospho-alpha-D-ribosyl)-5,6-dimethylbenzimidazole + Water -> hydrogenphosphate + N1-(alpha-D-ribosyl)-5,6-dimethylbenzimidazole  (cytosol)
   MetaNetX MNXR4671

9. uroporphyrinogen methyltransferase, EC 2.1.1.107
   2 S-Adenosyl-L-methionine + Uroporphyrinogen III -> 2 S-Adenosyl-L-homocysteine + dihydrosirohydrochlorin + proton  (cytosol)
   MetaNetX MNXR5286

10. sirohydrochlorin dehydrogenase (NAD), EC 1.3.1.76, 2.1.1.107
   dihydrosirohydrochlorin + Nicotinamide adenine dinucleotide -> proton + Nicotinamide adenine dinucleotide - reduced + sirohydrochlorin  (cytosol)
   MetaNetX MNXR69898

11. sirohydrochlorin ferrochelatase, EC 2.1.1.107, 1.3.1.76, 4.99.1.4
   Fe2+ + sirohydrochlorin -> 3 proton + Siroheme  (cytosol)
   MetaNetX MNXR69900

Genes: WP_002860377.1, CJ8421_RS04920

Subsystem: Vitamin B12 metabolism